One subsystem of SRR9220570.asm1 (Gibbons-Lab/2021_microbiome_course_data), a genome-scale metabolic model of an organism or community that the file does not name: 28 reactions and 31 genes.
The model file names no subsystems; reactions are grouped by the subsystem or pathway that their identifiers have in BiGG, VMH, KEGG or MetaCyc, so a group may be only a fragment of its pathway.

1. Adenylosuccinate synthase, EC 6.3.4.4
   L-Aspartate + GTP + IMP → N6-(1,2-Dicarboxyethyl)-AMP + GDP + 2 H+ + Phosphate  (cytosol)
   Genes: k141_13_76
   Rhea 15753, 15754; KEGG R01135; MetaNetX MNXR95495

2. Adenylsuccinate lyase, EC 4.3.2.2
   N6-(1,2-Dicarboxyethyl)-AMP ⇌ AMP + Fumarate  (cytosol)
   Genes: k141_29_100 or k141_29_511
   Rhea 16853, 16854; KEGG R01083; MetaNetX MNXR95493

3. Adenylosuccinate lyase, EC 4.3.2.2
   (S)-2-[5-Amino-1-(5-phospho-D-ribosyl)imidazole-4-carboxamido]succinate ⇌ 5-Amino-1-(5-Phospho-D-ribosyl)imidazole-4-carboxamide + Fumarate  (cytosol)
   Genes: k141_29_100 or k141_29_511
   Rhea 23920, 23921; KEGG R04559; MetaNetX MNXR108966

4. Phosphoribosylaminoimidazolecarboxamide formyltransferase, EC 2.1.2.3
   10-Formyltetrahydrofolate + 5-Amino-1-(5-Phospho-D-ribosyl)imidazole-4-carboxamide ⇌ 5-Formamido-1-(5-phospho-D-ribosyl)imidazole-4-carboxamide + 5,6,7,8-Tetrahydrofolate  (cytosol)
   Genes: k141_29_440
   Rhea 22192, 22193; KEGG R04560; MetaNetX MNXR95639

5. IMP cyclohydrolase, EC 2.1.2.3, 3.5.4.10
   H2O + IMP ⇌ 5-Formamido-1-(5-phospho-D-ribosyl)imidazole-4-carboxamide  (cytosol)
   Genes: k141_29_440
   Rhea 18445, 18446; KEGG R01127; MetaNetX MNXR100783

6. Phosphoribosylglycinamide formyltransferase, EC 2.1.2.2
   10-Formyltetrahydrofolate + N1-(5-Phospho-D-ribosyl)glycinamide ⇌ N2-Formyl-N1-(5-phospho-D-ribosyl)glycinamide + H+ + 5,6,7,8-Tetrahydrofolate  (cytosol)
   Genes: k141_29_61 or k141_29_62 or k141_29_68
   Rhea 15053, 15054; KEGG R04325; MetaNetX MNXR99623

7. Phosphoribosylformylglycinamidine synthase, EC 6.3.5.3
   ATP + N2-Formyl-N1-(5-phospho-D-ribosyl)glycinamide + L-Glutamine + H2O → ADP + 2-(Formamido)-N1-(5-phospho-D-ribosyl)acetamidine + L-Glutamate + 2 H+ + Phosphate  (cytosol)
   Genes: k141_29_66
   Rhea 17129, 17130; MetaNetX MNXR138721

8. Phosphoribosylaminoimidazole synthase, EC 6.3.3.1
   ATP + 2-(Formamido)-N1-(5-phospho-D-ribosyl)acetamidine → ADP + 5-amino-1-(5-phospho-D-ribosyl)imidazole + H+ + Phosphate  (cytosol)
   Genes: k141_29_61 or k141_29_62
   Rhea 23032, 23033; MetaNetX MNXR138720

9. Phosphoribosylaminoimidazole carboxylase, EC 6.3.4.18
   5-amino-1-(5-phospho-D-ribosyl)imidazole + ATP + Bicarbonate → 5-phosphoribosyl-5-carboxyaminoimidazole + ADP + H+ + Phosphate  (cytosol)
   Genes: k141_29_51 or k141_29_52
   Rhea 19317, 19318; MetaNetX MNXR95644

10. Phosphoribosylaminoimidazole carboxylase (mutase rxn), EC 5.4.99.18
   5-amino-1-(5-phospho-D-ribosyl)imidazole-4-carboxylate ⇌ 5-phosphoribosyl-5-carboxyaminoimidazole  (cytosol)
   Genes: k141_29_51
   Rhea 13193, 13194; KEGG R07405; MetaNetX MNXR95645

11. Fumarate dependent DHORD, EC 1.3.98.1
   (S)-Dihydroorotate + Fumarate → Orotate + Succinate  (cytosol)
   Genes: k141_5_54
   Rhea 30059, 30060; KEGG R01867; MetaNetX MNXR97425

12. Orotate phosphoribosyltransferase, EC 2.4.2.10
   Orotidine 5'-phosphate + Diphosphate ⇌ Orotate + 5-Phospho-alpha-D-ribose 1-diphosphate  (cytosol)
   Genes: k141_29_337
   Rhea 10380, 10381; KEGG R01870; MetaNetX MNXR102231

13. Glutamine phosphoribosyldiphosphate amidotransferase, EC 2.4.2.14
   L-Glutamine + H2O + 5-Phospho-alpha-D-ribose 1-diphosphate → L-Glutamate + Diphosphate + 5-Phospho-beta-D-ribosylamine  (cytosol)
   Genes: k141_29_63
   Rhea 14905, 14906; KEGG R01072; MetaNetX MNXR100287

14. Phosphoribosylglycinamide synthase, EC 6.3.4.13
   ATP + Glycine + 5-Phospho-beta-D-ribosylamine ⇌ ADP + N1-(5-Phospho-D-ribosyl)glycinamide + H+ + Phosphate  (cytosol)
   Genes: k141_29_61 or k141_29_62
   KEGG R04144; MetaNetX MNXR103139

15. GAR transformylase-T, EC 2.1.2.-
   ATP + Formate + N1-(5-Phospho-D-ribosyl)glycinamide → ADP + N2-Formyl-N1-(5-phospho-D-ribosyl)glycinamide + H+ + Phosphate  (cytosol)
   Genes: k141_29_68
   Rhea 24829, 24830; KEGG R06974; MetaNetX MNXR100042

16. Aspartate carbamoyltransferase, EC 2.1.3.2
   L-Aspartate + Carbamoyl phosphate → N-Carbamoyl-L-aspartate + H+ + Phosphate  (cytosol)
   Genes: k141_29_331 or k141_29_80
   Rhea 20013, 20014; KEGG R01397; MetaNetX MNXR96080

17. Dihydroorotase, EC 3.5.2.3
   (S)-Dihydroorotate + H2O ⇌ N-Carbamoyl-L-aspartate + H+  (cytosol)
   Genes: k141_29_331 or k141_29_333
   Rhea 24296, 24297; KEGG R01993; MetaNetX MNXR97428

18. CTP synthase (glutamine), EC 6.3.4.2
   ATP + L-Glutamine + H2O + UTP → ADP + CTP + L-Glutamate + 2 H+ + Phosphate  (cytosol)
   Genes: k141_29_274
   Rhea 26426, 26427; KEGG R00573; MetaNetX MNXR96945

19. Dihydoorotic acid dehydrogenase (quinone8)
   (S)-Dihydroorotate + Ubiquinone-8 → Orotate + Ubiquinol-8  (cytosol)
   Genes: k141_29_336 or k141_5_54
   Rhea 28687, 28688; MetaNetX MNXR97418

20. Dihydroorotic acid (menaquinone-8)
   (S)-Dihydroorotate + Menaquinone 8 → Menaquinol 8 + Orotate  (cytosol)
   Genes: k141_29_336 or k141_5_54 or (k141_29_335 and k141_29_336)
   Rhea 29199, 29200; MetaNetX MNXR97421

21. Dihydoorotic acid dehydrogenase  irreversible, EC 1.3.99.11
   (S)-Dihydroorotate + O2 → Hydrogen peroxide + Orotate  (cytosol)
   Genes: k141_29_336
   Rhea 15441, 15442; MetaNetX MNXR97426

22. IMP dehydrogenase, EC 1.1.1.205
   H2O + IMP + NAD+ → H+ + NADH + Xanthosine 5'-phosphate  (cytosol)
   Genes: k141_28_15 or k141_29_355 or (k141_28_15 and k141_29_355)
   Rhea 11708, 11709; KEGG R01130; MetaNetX MNXR100830

23. GMP synthase, EC 6.3.5.2
   ATP + Ammonium + Xanthosine 5'-phosphate → AMP + GMP + 2 H+ + Diphosphate  (cytosol)
   Genes: k141_19_150 or k141_29_250
   Rhea 18301, 18302; KEGG R01230; MetaNetX MNXR100383

24. Guanylate kinase  GMPdATP, EC 2.7.4.8
   DATP + GMP ⇌ DADP + GDP  (cytosol)
   Genes: k141_29_82
   MetaNetX MNXR100145

25. GMP synthase, EC 6.3.5.2
   ATP + L-Glutamine + H2O + Xanthosine 5'-phosphate → AMP + L-Glutamate + GMP + 2 H+ + Diphosphate  (cytosol)
   Genes: k141_19_150 or k141_29_250
   Rhea 11680, 11681; KEGG R01231; MetaNetX MNXR100384

26. Orotidine-5'-phosphate decarboxylase, EC 4.1.1.23
   H+ + Orotidine 5'-phosphate → CO2 + UMP  (cytosol)
   Genes: k141_29_334 or k141_29_337 or k141_29_81
   Rhea 11596, 11597; KEGG R00965; MetaNetX MNXR102190

27. Phosphoribosylaminoimidazolesuccinocarboxamide synthase, EC 6.3.2.6
   5-amino-1-(5-phospho-D-ribosyl)imidazole-4-carboxylate + L-Aspartate + ATP → (S)-2-[5-Amino-1-(5-phospho-D-ribosyl)imidazole-4-carboxamido]succinate + ADP + H+ + Phosphate  (cytosol)
   Genes: k141_29_67
   Rhea 22628, 22629; KEGG R04591; MetaNetX MNXR108987

28. YUMP synthetase
   Alpha-D-Ribose 5-phosphate + Uracil ⇌ H2O + Pseudouridine 5 phosphate  (cytosol)
   Genes: k141_19_296 or k141_22_7 or k141_29_437 or k141_9_164 or (k141_29_437 and k141_9_164)
   MetaNetX MNXR103310

Subsystem: Purine and Pyrimidine Biosynthesis